One subsystem of ecKmarx_batch (ecModels, model), a genome-scale metabolic model of an organism that the file does not name: 167 reactions and 39 genes (part 2 of 2).

86. active diffusion: L-citrulline [c]=>[e] (No5)
   2.1786e-06 prot_W0TIS0 [cytoplasm] + pmet_r_1248 [cytoplasm] -> ADP [cytoplasm] + H+ [cytoplasm] + L-citrulline [extracellular] + phosphate [cytoplasm]
   Genes: NEO1

87. active diffusion: L-citrulline [c]=>[e] (No6)
   pmet_r_1248 [cytoplasm] + 2.1786e-06 prot_W0TB39 [cytoplasm] -> ADP [cytoplasm] + H+ [cytoplasm] + L-citrulline [extracellular] + phosphate [cytoplasm]
   Genes: PDR5

88. active diffusion: L-citrulline [c]=>[e] (No7)
   pmet_r_1248 [cytoplasm] + 2.1786e-06 prot_W0TDS2 [cytoplasm] -> ADP [cytoplasm] + H+ [cytoplasm] + L-citrulline [extracellular] + phosphate [cytoplasm]
   Genes: PDR5

89. active diffusion: L-citrulline [c]=>[e] (No8)
   pmet_r_1248 [cytoplasm] + 2.1786e-06 prot_W0T4E3 [cytoplasm] -> ADP [cytoplasm] + H+ [cytoplasm] + L-citrulline [extracellular] + phosphate [cytoplasm]
   Genes: SNQ2

90. active diffusion: L-citrulline [c]=>[e] (No9)
   1.1111e-05 prot_W0T427 [cytoplasm] + pmet_r_1248 [cytoplasm] -> ADP [cytoplasm] + H+ [cytoplasm] + L-citrulline [extracellular] + phosphate [cytoplasm]
   Genes: SPF1

91. active diffusion: L-citrulline [c]=>[e] (No10)
   1.1111e-05 prot_W0TFR6 [cytoplasm] + pmet_r_1248 [cytoplasm] -> ADP [cytoplasm] + H+ [cytoplasm] + L-citrulline [extracellular] + phosphate [cytoplasm]
   Genes: YPK9

92. active diffusion: L-glutamate [c]=>[e]
   ATP [cytoplasm] + H2O [cytoplasm] + L-glutamate [cytoplasm] -> ADP [cytoplasm] + H+ [cytoplasm] + L-glutamate [extracellular] + phosphate [cytoplasm]
   Genes: ADP1 or CDR4 or PDR5 or PDR5 or SNQ2

93. active diffusion: L-glutamate [e]=>[c]
   ATP [cytoplasm] + H2O [cytoplasm] + L-glutamate [extracellular] -> ADP [cytoplasm] + H+ [cytoplasm] + L-glutamate [cytoplasm] + phosphate [cytoplasm]
   Genes: CDR4 or PDR5 or PDR5 or SNQ2

94. active diffusion: L-glutamine [c]=>[e]
   ATP [cytoplasm] + H2O [cytoplasm] + L-glutamine [cytoplasm] -> ADP [cytoplasm] + H+ [cytoplasm] + L-glutamine [extracellular] + phosphate [cytoplasm]
   Genes: ADP1 or CDR4 or PDR5 or PDR5 or SNQ2

95. active diffusion: L-glutamine [e]=>[c]
   ATP [cytoplasm] + H2O [cytoplasm] + L-glutamine [extracellular] -> ADP [cytoplasm] + H+ [cytoplasm] + L-glutamine [cytoplasm] + phosphate [cytoplasm]
   Genes: CDR4 or PDR5 or PDR5 or SNQ2

96. active diffusion: L-glycine [c]=>[e]
   ATP [cytoplasm] + H2O [cytoplasm] + L-glycine [cytoplasm] -> ADP [cytoplasm] + H+ [cytoplasm] + L-glycine [extracellular] + phosphate [cytoplasm]
   Genes: ADP1 or CDR4 or PDR5 or PDR5 or SNQ2

97. active diffusion: L-glycine [e]=>[c]
   ATP [cytoplasm] + H2O [cytoplasm] + L-glycine [extracellular] -> ADP [cytoplasm] + H+ [cytoplasm] + L-glycine [cytoplasm] + phosphate [cytoplasm]
   Genes: CDR4 or PDR5 or PDR5 or SNQ2

98. active diffusion: L-histidine [c]=>[e]
   ATP [cytoplasm] + H2O [cytoplasm] + L-histidine [cytoplasm] -> ADP [cytoplasm] + H+ [cytoplasm] + L-histidine [extracellular] + phosphate [cytoplasm]
   Genes: ADP1 or BPT1 or CDR4 or MDL1 or MDL2 or PDR5 or PDR5 or SNQ2 or STE6 or YBT1 or YCF1

99. active diffusion: L-histidine [e]=>[c]
   ATP [cytoplasm] + H2O [cytoplasm] + L-histidine [extracellular] -> ADP [cytoplasm] + H+ [cytoplasm] + L-histidine [cytoplasm] + phosphate [cytoplasm]
   Genes: CDR4 or PDR5 or PDR5 or SNQ2

100. active diffusion: L-lysine [c]=>[e]
   ATP [cytoplasm] + H2O [cytoplasm] + L-lysine [cytoplasm] -> ADP [cytoplasm] + H+ [cytoplasm] + L-lysine [extracellular] + phosphate [cytoplasm]
   Genes: ADP1 or CDR4 or PDR5 or PDR5 or SNQ2

101. active diffusion: L-lysine [e]=>[c]
   ATP [cytoplasm] + H2O [cytoplasm] + L-lysine [extracellular] -> ADP [cytoplasm] + H+ [cytoplasm] + L-lysine [cytoplasm] + phosphate [cytoplasm]
   Genes: CDR4 or PDR5 or PDR5 or SNQ2

102. active diffusion: L-methionine [e]=>[c]
   ATP [cytoplasm] + H2O [cytoplasm] + L-methionine [extracellular] -> ADP [cytoplasm] + H+ [cytoplasm] + L-methionine [cytoplasm] + phosphate [cytoplasm]
   Genes: CDR4 or PDR5 or PDR5 or SNQ2

103. active diffusion: L-methionine [c]=>[e] (arm)
   ATP + H2O + L-methionine -> pmet_r_1260  (cytoplasm)
   Genes: ADP1 or CDR4 or DNF3 or DRS2 or NEO1 or PDR5 or PDR5 or SNQ2 or SPF1 or YPK9

104. active diffusion: L-methionine [c]=>[e] (No1)
   2.1786e-06 prot_W0TA08 [cytoplasm] + pmet_r_1260 [cytoplasm] -> ADP [cytoplasm] + H+ [cytoplasm] + L-methionine [extracellular] + phosphate [cytoplasm]
   Genes: ADP1

105. active diffusion: L-methionine [c]=>[e] (No2)
   2.1786e-06 prot_W0T3V0 [cytoplasm] + pmet_r_1260 [cytoplasm] -> ADP [cytoplasm] + H+ [cytoplasm] + L-methionine [extracellular] + phosphate [cytoplasm]
   Genes: CDR4

106. active diffusion: L-methionine [c]=>[e] (No3)
   2.1786e-06 prot_W0T657 [cytoplasm] + pmet_r_1260 [cytoplasm] -> ADP [cytoplasm] + H+ [cytoplasm] + L-methionine [extracellular] + phosphate [cytoplasm]
   Genes: DNF3

107. active diffusion: L-methionine [c]=>[e] (No4)
   2.1786e-06 prot_W0TAW2 [cytoplasm] + pmet_r_1260 [cytoplasm] -> ADP [cytoplasm] + H+ [cytoplasm] + L-methionine [extracellular] + phosphate [cytoplasm]
   Genes: DRS2

108. active diffusion: L-methionine [c]=>[e] (No5)
   2.1786e-06 prot_W0TIS0 [cytoplasm] + pmet_r_1260 [cytoplasm] -> ADP [cytoplasm] + H+ [cytoplasm] + L-methionine [extracellular] + phosphate [cytoplasm]
   Genes: NEO1

109. active diffusion: L-methionine [c]=>[e] (No6)
   2.1786e-06 prot_W0TB39 [cytoplasm] + pmet_r_1260 [cytoplasm] -> ADP [cytoplasm] + H+ [cytoplasm] + L-methionine [extracellular] + phosphate [cytoplasm]
   Genes: PDR5

110. active diffusion: L-methionine [c]=>[e] (No7)
   2.1786e-06 prot_W0TDS2 [cytoplasm] + pmet_r_1260 [cytoplasm] -> ADP [cytoplasm] + H+ [cytoplasm] + L-methionine [extracellular] + phosphate [cytoplasm]
   Genes: PDR5

111. active diffusion: L-methionine [c]=>[e] (No8)
   2.1786e-06 prot_W0T4E3 [cytoplasm] + pmet_r_1260 [cytoplasm] -> ADP [cytoplasm] + H+ [cytoplasm] + L-methionine [extracellular] + phosphate [cytoplasm]
   Genes: SNQ2

112. active diffusion: L-methionine [c]=>[e] (No9)
   1.1111e-05 prot_W0T427 [cytoplasm] + pmet_r_1260 [cytoplasm] -> ADP [cytoplasm] + H+ [cytoplasm] + L-methionine [extracellular] + phosphate [cytoplasm]
   Genes: SPF1

113. active diffusion: L-methionine [c]=>[e] (No10)
   1.1111e-05 prot_W0TFR6 [cytoplasm] + pmet_r_1260 [cytoplasm] -> ADP [cytoplasm] + H+ [cytoplasm] + L-methionine [extracellular] + phosphate [cytoplasm]
   Genes: YPK9

114. active diffusion: L-ornithine [c]=>[e]
   ATP [cytoplasm] + H2O [cytoplasm] + L-ornithine [cytoplasm] -> ADP [cytoplasm] + H+ [cytoplasm] + L-ornithine [extracellular] + phosphate [cytoplasm]
   Genes: ADP1 or CDR4 or PDR5 or PDR5 or SNQ2

115. active diffusion: L-ornithine [e]=>[c]
   ATP [cytoplasm] + H2O [cytoplasm] + L-ornithine [extracellular] -> ADP [cytoplasm] + H+ [cytoplasm] + L-ornithine [cytoplasm] + phosphate [cytoplasm]
   Genes: CDR4 or PDR5 or PDR5 or SNQ2

116. active diffusion: L-phenylalanine [c]=>[e]
   ATP [cytoplasm] + H2O [cytoplasm] + L-phenylalanine [cytoplasm] -> ADP [cytoplasm] + H+ [cytoplasm] + L-phenylalanine [extracellular] + phosphate [cytoplasm]
   Genes: ADP1 or CDR4 or PDR5 or PDR5 or SNQ2

117. active diffusion: L-phenylalanine [e]=>[c]
   ATP [cytoplasm] + H2O [cytoplasm] + L-phenylalanine [extracellular] -> ADP [cytoplasm] + H+ [cytoplasm] + L-phenylalanine [cytoplasm] + phosphate [cytoplasm]
   Genes: CDR4 or PDR5 or PDR5 or SNQ2

118. active diffusion: L-proline [c]=>[e]
   ATP [cytoplasm] + H2O [cytoplasm] + L-proline [cytoplasm] -> ADP [cytoplasm] + H+ [cytoplasm] + L-proline [extracellular] + phosphate [cytoplasm]
   Genes: ADP1 or CDR4 or PDR5 or PDR5 or SNQ2

119. active diffusion: L-proline [e]=>[c]
   ATP [cytoplasm] + H2O [cytoplasm] + L-proline [extracellular] -> ADP [cytoplasm] + H+ [cytoplasm] + L-proline [cytoplasm] + phosphate [cytoplasm]
   Genes: CDR4 or PDR5 or PDR5 or SNQ2

120. active diffusion: L-threonine [c]=>[e]
   ATP [cytoplasm] + H2O [cytoplasm] + L-threonine [cytoplasm] -> ADP [cytoplasm] + H+ [cytoplasm] + L-threonine [extracellular] + phosphate [cytoplasm]
   Genes: ADP1 or CDR4 or PDR5 or PDR5 or SNQ2

121. active diffusion: L-threonine [e]=>[c]
   ATP [cytoplasm] + H2O [cytoplasm] + L-threonine [extracellular] -> ADP [cytoplasm] + H+ [cytoplasm] + L-threonine [cytoplasm] + phosphate [cytoplasm]
   Genes: CDR4 or PDR5 or PDR5 or SNQ2

122. active diffusion: L-tryptophan [c]=>[e]
   ATP [cytoplasm] + H2O [cytoplasm] + L-tryptophan [cytoplasm] -> ADP [cytoplasm] + H+ [cytoplasm] + L-tryptophan [extracellular] + phosphate [cytoplasm]
   Genes: ADP1 or CDR4 or PDR5 or PDR5 or SNQ2

123. active diffusion: L-tryptophan [e]=>[c]
   ATP [cytoplasm] + H2O [cytoplasm] + L-tryptophan [extracellular] -> ADP [cytoplasm] + H+ [cytoplasm] + L-tryptophan [cytoplasm] + phosphate [cytoplasm]
   Genes: CDR4 or PDR5 or PDR5 or SNQ2

124. active diffusion: L-tyrosine [c]=>[e]
   ATP [cytoplasm] + H2O [cytoplasm] + L-tyrosine [cytoplasm] -> ADP [cytoplasm] + H+ [cytoplasm] + L-tyrosine [extracellular] + phosphate [cytoplasm]
   Genes: ADP1 or CDR4 or PDR5 or PDR5 or SNQ2

125. active diffusion: L-tyrosine [e]=>[c]
   ATP [cytoplasm] + H2O [cytoplasm] + L-tyrosine [extracellular] -> ADP [cytoplasm] + H+ [cytoplasm] + L-tyrosine [cytoplasm] + phosphate [cytoplasm]
   Genes: CDR4 or PDR5 or PDR5 or SNQ2

126. active diffusion: L-valine [c]=>[e]
   ATP [cytoplasm] + H2O [cytoplasm] + L-valine [cytoplasm] -> ADP [cytoplasm] + H+ [cytoplasm] + L-valine [extracellular] + phosphate [cytoplasm]
   Genes: ADP1 or CDR4 or PDR5 or PDR5 or SNQ2

127. active diffusion: L-valine [e]=>[c]
   ATP [cytoplasm] + H2O [cytoplasm] + L-valine [extracellular] -> ADP [cytoplasm] + H+ [cytoplasm] + L-valine [cytoplasm] + phosphate [cytoplasm]
   Genes: CDR4 or PDR5 or PDR5 or SNQ2

128. active diffusion: myristate [c]=>[m]
   ATP [mitochondrion] + H2O [mitochondrion] + myristate [cytoplasm] -> ADP [mitochondrion] + H+ [mitochondrion] + myristate [mitochondrion] + phosphate [mitochondrion]
   Genes: HRD1 or HRD3 or USA1

129. active diffusion: myristate [m]=>[c]
   ATP [mitochondrion] + H2O [mitochondrion] + myristate [mitochondrion] -> ADP [mitochondrion] + H+ [mitochondrion] + myristate [cytoplasm] + phosphate [mitochondrion]
   Genes: COX7 or KLMA_30456 or KLMA_40511 or KLMA_60198 or KLMA_70295 or MDJ2 or SBH1 or SDH4 or SEC61 or SEC66 or SRP102 or SSH1 or TIM17 or TIM18 or TIM21 or TIM22 or TOM20 or YET1 or YET3

130. active diffusion: myristate [c]=>[e] (arm)
   ATP + H2O + myristate -> pmet_r_1278  (cytoplasm)
   Genes: DNF3 or DRS2 or NEO1 or SPF1 or YPK9

131. active diffusion: myristate [c]=>[e] (No1)
   2.1786e-06 prot_W0T657 [cytoplasm] + pmet_r_1278 [cytoplasm] -> ADP [cytoplasm] + H+ [cytoplasm] + myristate [extracellular] + phosphate [cytoplasm]
   Genes: DNF3

132. active diffusion: myristate [c]=>[e] (No2)
   2.1786e-06 prot_W0TAW2 [cytoplasm] + pmet_r_1278 [cytoplasm] -> ADP [cytoplasm] + H+ [cytoplasm] + myristate [extracellular] + phosphate [cytoplasm]
   Genes: DRS2

133. active diffusion: myristate [c]=>[e] (No3)
   2.1786e-06 prot_W0TIS0 [cytoplasm] + pmet_r_1278 [cytoplasm] -> ADP [cytoplasm] + H+ [cytoplasm] + myristate [extracellular] + phosphate [cytoplasm]
   Genes: NEO1

134. active diffusion: myristate [c]=>[e] (No4)
   1.1111e-05 prot_W0T427 [cytoplasm] + pmet_r_1278 [cytoplasm] -> ADP [cytoplasm] + H+ [cytoplasm] + myristate [extracellular] + phosphate [cytoplasm]
   Genes: SPF1

135. active diffusion: myristate [c]=>[e] (No5)
   1.1111e-05 prot_W0TFR6 [cytoplasm] + pmet_r_1278 [cytoplasm] -> ADP [cytoplasm] + H+ [cytoplasm] + myristate [extracellular] + phosphate [cytoplasm]
   Genes: YPK9

136. active diffusion: nicotinate [c]=>[e]
   ATP [cytoplasm] + H2O [cytoplasm] + nicotinate [cytoplasm] -> ADP [cytoplasm] + H+ [cytoplasm] + nicotinate [extracellular] + phosphate [cytoplasm]
   Genes: ADP1 or CDR4 or PDR5 or PDR5 or SNQ2

137. active diffusion: nicotinate [e]=>[c]
   ATP [cytoplasm] + H2O [cytoplasm] + nicotinate [extracellular] -> ADP [cytoplasm] + H+ [cytoplasm] + nicotinate [cytoplasm] + phosphate [cytoplasm]
   Genes: CDR4 or PDR5 or PDR5 or SNQ2

138. active diffusion: nitric oxide [c]=>[e]
   ATP [cytoplasm] + H2O [cytoplasm] + nitric oxide [cytoplasm] -> ADP [cytoplasm] + H+ [cytoplasm] + nitric oxide [extracellular] + phosphate [cytoplasm]
   Genes: ADP1 or CDR4 or PDR5 or PDR5 or SNQ2

139. active diffusion: nitric oxide [e]=>[c]
   ATP [cytoplasm] + H2O [cytoplasm] + nitric oxide [extracellular] -> ADP [cytoplasm] + H+ [cytoplasm] + nitric oxide [cytoplasm] + phosphate [cytoplasm]
   Genes: CDR4 or PDR5 or PDR5 or SNQ2

140. active diffusion: octanoate [c]=>[m]
   ATP [mitochondrion] + H2O [mitochondrion] + octanoate [cytoplasm] -> ADP [mitochondrion] + H+ [mitochondrion] + octanoate [mitochondrion] + phosphate [mitochondrion]
   Genes: HRD1 or HRD3 or USA1

141. active diffusion: octanoate [m]=>[c]
   ATP [mitochondrion] + H2O [mitochondrion] + octanoate [mitochondrion] -> ADP [mitochondrion] + H+ [mitochondrion] + octanoate [cytoplasm] + phosphate [mitochondrion]
   Genes: COX7 or KLMA_30456 or KLMA_40511 or KLMA_60198 or KLMA_70295 or MDJ2 or SBH1 or SDH4 or SEC61 or SEC66 or SRP102 or SSH1 or TIM17 or TIM18 or TIM21 or TIM22 or TOM20 or YET1 or YET3

142. active diffusion: palmitate [c]=>[m]
   ATP [mitochondrion] + H2O [mitochondrion] + palmitate [cytoplasm] -> ADP [mitochondrion] + H+ [mitochondrion] + palmitate [mitochondrion] + phosphate [mitochondrion]
   Genes: HRD1 or HRD3 or USA1

143. active diffusion: palmitate [m]=>[c]
   ATP [mitochondrion] + H2O [mitochondrion] + palmitate [mitochondrion] -> ADP [mitochondrion] + H+ [mitochondrion] + palmitate [cytoplasm] + phosphate [mitochondrion]
   Genes: COX7 or KLMA_30456 or KLMA_40511 or KLMA_60198 or KLMA_70295 or MDJ2 or SBH1 or SDH4 or SEC61 or SEC66 or SRP102 or SSH1 or TIM17 or TIM18 or TIM21 or TIM22 or TOM20 or YET1 or YET3

144. active diffusion: palmitate [c]=>[e] (arm)
   ATP + H2O + palmitate -> pmet_r_1288  (cytoplasm)
   Genes: DNF3 or DRS2 or NEO1 or SPF1 or YPK9

145. active diffusion: palmitate [c]=>[e] (No1)
   2.1786e-06 prot_W0T657 [cytoplasm] + pmet_r_1288 [cytoplasm] -> ADP [cytoplasm] + H+ [cytoplasm] + palmitate [extracellular] + phosphate [cytoplasm]
   Genes: DNF3

146. active diffusion: palmitate [m]=>[c]
   ATP [cytoplasm] + H2O [cytoplasm] + palmitate [extracellular] -> ADP [cytoplasm] + H+ [cytoplasm] + palmitate [cytoplasm] + phosphate [cytoplasm]
   Genes: PXA1

147. active diffusion: palmitate [c]=>[e] (No2)
   2.1786e-06 prot_W0TAW2 [cytoplasm] + pmet_r_1288 [cytoplasm] -> ADP [cytoplasm] + H+ [cytoplasm] + palmitate [extracellular] + phosphate [cytoplasm]
   Genes: DRS2

148. active diffusion: palmitate [c]=>[e] (No3)
   2.1786e-06 prot_W0TIS0 [cytoplasm] + pmet_r_1288 [cytoplasm] -> ADP [cytoplasm] + H+ [cytoplasm] + palmitate [extracellular] + phosphate [cytoplasm]
   Genes: NEO1

149. active diffusion: palmitate [c]=>[e] (No4)
   1.1111e-05 prot_W0T427 [cytoplasm] + pmet_r_1288 [cytoplasm] -> ADP [cytoplasm] + H+ [cytoplasm] + palmitate [extracellular] + phosphate [cytoplasm]
   Genes: SPF1

150. active diffusion: palmitate [c]=>[e] (No5)
   1.1111e-05 prot_W0TFR6 [cytoplasm] + pmet_r_1288 [cytoplasm] -> ADP [cytoplasm] + H+ [cytoplasm] + palmitate [extracellular] + phosphate [cytoplasm]
   Genes: YPK9

151. active diffusion: succinate [c]=>[e]
   ATP [cytoplasm] + H2O [cytoplasm] + succinate [cytoplasm] -> ADP [cytoplasm] + H+ [cytoplasm] + phosphate [cytoplasm] + succinate [extracellular]
   Genes: ADP1 or CDR4 or PDR5 or PDR5 or SNQ2

152. active diffusion: succinate [e]=>[c]
   ATP [cytoplasm] + H2O [cytoplasm] + succinate [extracellular] -> ADP [cytoplasm] + H+ [cytoplasm] + phosphate [cytoplasm] + succinate [cytoplasm]
   Genes: CDR4 or PDR5 or PDR5 or SNQ2

153. active diffusion: TRX1 [c]=>[m]
   ATP [mitochondrion] + H2O [mitochondrion] + TRX1 [cytoplasm] -> ADP [mitochondrion] + H+ [mitochondrion] + phosphate [mitochondrion] + TRX1 [mitochondrion]
   Genes: HRD1 or HRD3 or USA1

154. active diffusion: TRX1 [m]=>[c]
   ATP [mitochondrion] + H2O [mitochondrion] + TRX1 [mitochondrion] -> ADP [mitochondrion] + H+ [mitochondrion] + phosphate [mitochondrion] + TRX1 [cytoplasm]
   Genes: KLMA_30456 or KLMA_40511 or KLMA_60198 or KLMA_70295 or MDJ2 or SBH1 or SDH4 or SEC61 or SEC66 or SRP102 or SSH1 or TIM17 or TIM18 or TIM21 or TIM22 or TOM20 or YET1 or YET3

155. active diffusion: TRX1 disulphide [c]=>[m]
   ATP [mitochondrion] + H2O [mitochondrion] + TRX1 disulphide [cytoplasm] -> ADP [mitochondrion] + H+ [mitochondrion] + phosphate [mitochondrion] + TRX1 disulphide [mitochondrion]
   Genes: HRD1 or HRD3 or USA1

156. active diffusion: TRX1 disulphide [m]=>[c]
   ATP [mitochondrion] + H2O [mitochondrion] + TRX1 disulphide [mitochondrion] -> ADP [mitochondrion] + H+ [mitochondrion] + phosphate [mitochondrion] + TRX1 disulphide [cytoplasm]
   Genes: COX7 or KLMA_30456 or KLMA_40511 or KLMA_60198 or KLMA_70295 or MDJ2 or SBH1 or SDH4 or SEC61 or SEC66 or SRP102 or SSH1 or TIM17 or TIM18 or TIM21 or TIM22 or TOM20 or YET1 or YET3

157. active diffusion: uracil [c]=>[e]
   ATP [cytoplasm] + H2O [cytoplasm] + uracil [cytoplasm] -> ADP [cytoplasm] + H+ [cytoplasm] + phosphate [cytoplasm] + uracil [extracellular]
   Genes: ADP1 or CDR4 or PDR5 or PDR5 or SNQ2

158. active diffusion: uracil [e]=>[c]
   ATP [cytoplasm] + H2O [cytoplasm] + uracil [extracellular] -> ADP [cytoplasm] + H+ [cytoplasm] + phosphate [cytoplasm] + uracil [cytoplasm]
   Genes: CDR4 or PDR5 or PDR5 or SNQ2

159. active diffusion: vitamin D2 [c]=>[e]
   ATP [cytoplasm] + H2O [cytoplasm] + vitamin D2 [cytoplasm] -> ADP [cytoplasm] + H+ [cytoplasm] + phosphate [cytoplasm] + vitamin D2 [extracellular]
   Genes: ADP1 or CDR4 or PDR5 or PDR5 or SNQ2

160. active diffusion: vitamin D2 [e]=>[c]
   ATP [cytoplasm] + H2O [cytoplasm] + vitamin D2 [extracellular] -> ADP [cytoplasm] + H+ [cytoplasm] + phosphate [cytoplasm] + vitamin D2 [cytoplasm]
   Genes: CDR4 or PDR5 or PDR5 or SNQ2

161. active diffusion: zymosterol [e]=>[c]
   ATP [cytoplasm] + H2O [cytoplasm] + zymosterol [extracellular] -> ADP [cytoplasm] + H+ [cytoplasm] + phosphate [cytoplasm] + zymosterol [cytoplasm]
   Genes: CDR4 or PDR5 or PDR5 or SNQ2

162. active diffusion: zymosterol [c]=>[e] (arm)
   ATP + H2O + zymosterol -> pmet_r_1308  (cytoplasm)
   Genes: DNF3 or DRS2 or NEO1 or SPF1 or YPK9

163. active diffusion: zymosterol [c]=>[e] (No1)
   2.1786e-06 prot_W0T657 [cytoplasm] + pmet_r_1308 [cytoplasm] -> ADP [cytoplasm] + H+ [cytoplasm] + phosphate [cytoplasm] + zymosterol [extracellular]
   Genes: DNF3

164. active diffusion: zymosterol [c]=>[e] (No2)
   2.1786e-06 prot_W0TAW2 [cytoplasm] + pmet_r_1308 [cytoplasm] -> ADP [cytoplasm] + H+ [cytoplasm] + phosphate [cytoplasm] + zymosterol [extracellular]
   Genes: DRS2

165. active diffusion: zymosterol [c]=>[e] (No3)
   2.1786e-06 prot_W0TIS0 [cytoplasm] + pmet_r_1308 [cytoplasm] -> ADP [cytoplasm] + H+ [cytoplasm] + phosphate [cytoplasm] + zymosterol [extracellular]
   Genes: NEO1

166. active diffusion: zymosterol [c]=>[e] (No4)
   1.1111e-05 prot_W0T427 [cytoplasm] + pmet_r_1308 [cytoplasm] -> ADP [cytoplasm] + H+ [cytoplasm] + phosphate [cytoplasm] + zymosterol [extracellular]
   Genes: SPF1

167. active diffusion: zymosterol [c]=>[e] (No5)
   1.1111e-05 prot_W0TFR6 [cytoplasm] + pmet_r_1308 [cytoplasm] -> ADP [cytoplasm] + H+ [cytoplasm] + phosphate [cytoplasm] + zymosterol [extracellular]
   Genes: YPK9

Subsystem: Transport reaction (active diffusion)